A KEGG organism pathway
Organism: Salmonella enterica subsp. enterica serovar Heidelberg B182 (Prokaryotes > Bacteria > Enterobacteria > Salmonella)
The steps and any description are KEGG's general ones. This genome's genes are matched to them by orthology.

Reactions:
  1D-myo-Inositol 3-phosphate => myo-Inositol. 1D-myo-Inositol 3-phosphate + H2O <=> myo-Inositol + Orthophosphate (R01187, EC 3.1.3.25). Catalysed by myo-inositol-1(or 4)-monophosphatase: SU5_03143.
  Inositol 1-phosphate => myo-Inositol. Inositol 1-phosphate + H2O <=> myo-Inositol + Orthophosphate (R01185, EC 3.1.3.25). Catalysed by myo-inositol-1(or 4)-monophosphatase: SU5_03143.
  Glycerone phosphate => D-Glyceraldehyde 3-phosphate. D-Glyceraldehyde 3-phosphate <=> Glycerone phosphate (R01015, EC 5.3.1.1). Catalysed by triosephosphate isomerase (TIM): SU5_0178.
  myo-Inositol 4-phosphate => myo-Inositol. myo-Inositol 4-phosphate + H2O <=> myo-Inositol + Orthophosphate (R01186, EC 3.1.3.25). Catalysed by myo-inositol-1(or 4)-monophosphatase: SU5_03143.

Compounds on the reference map, across all species:
Acetyl-CoA; D-Glucose 6-phosphate; Glycerone phosphate; D-Glyceraldehyde 3-phosphate; myo-Inositol; D-Glucuronate; 3-Oxopropanoate; D-Tagaturonate; 1,2-Diacyl-sn-glycerol; 2,4,6/3,5-Pentahydroxycyclohexanone; Inositol 1-phosphate; 1-Phosphatidyl-D-myo-inositol; Phytic acid; 1D-myo-Inositol 1,4-bisphosphate; 1D-myo-Inositol 1,3,4-trisphosphate; D-myo-Inositol 1,4,5-trisphosphate; 1D-myo-Inositol 1,3,4,5-tetrakisphosphate; 1-Phosphatidyl-1D-myo-inositol 4-phosphate; 1D-myo-Inositol 1,3,4,5,6-pentakisphosphate; myo-Inositol 4-phosphate; D-Bornesitol; L-Bornesitol; 1D-myo-Inositol 3-phosphate; D-myo-Inositol 1,3-bisphosphate; D-myo-Inositol 3,4-bisphosphate; 3D-3,5/4-Trihydroxycyclohexane-1,2-dione; 1D-myo-Inositol 1,3,4,6-tetrakisphosphate; 1D-myo-Inositol 3,4,5,6-tetrakisphosphate; 1-Phosphatidyl-1D-myo-inositol 3-phosphate; D-myo-Inositol 1,2,4,5,6-pentakisphosphate; Inositol 1,2,3,5,6-pentakisphosphate; 1-Phosphatidyl-D-myo-inositol 4,5-bisphosphate; Phosphatidylinositol-3,4,5-trisphosphate; scyllo-Inositol; 2-Deoxy-5-keto-D-gluconic acid; 2-Deoxy-5-keto-D-gluconic acid 6-phosphate; 1-Diphosinositol pentakisphosphate; 5-PP-InsP5; 1-Phosphatidyl-1D-myo-inositol 3,4-bisphosphate; 1D-myo-Inositol 1,4,5,6-tetrakisphosphate; 1-Phosphatidyl-1D-myo-inositol 3,5-bisphosphate; 1-Phosphatidyl-1D-myo-inositol 5-phosphate; 5-Deoxy-D-glucuronate; CDP-1L-myo-inositol; Bis(1L-myo-inositol)-3,1'-phosphate 1-phosphate; 1D-chiro-Inositol; 1-Keto-D-chiro-inositol; 1D-myo-Inositol 1,5-bis(diphosphate) 2,3,4,6-tetrakisphosphate; 3-Dehydro-scyllo-inosose; 5-Dehydro-L-gluconate

This pathway is Inositol phosphate metabolism - Salmonella enterica subsp. enterica serovar Heidelberg B182.
KEGG pathway shb00562
Class: Metabolism > Carbohydrate metabolism

Related pathways:
  Glycolysis / Gluconeogenesis; Citrate cycle (TCA cycle); Pentose and glucuronate interconversions; Glycerophospholipid metabolism
